E_limosum (behzadk/ParaGEM): Murein Biosynthesis
Organism: an organism or community that the file does not name
3 reactions and 3 genes.
The model file names no subsystems; reactions are grouped by the subsystem or pathway that their identifiers have in BiGG, VMH, KEGG or MetaCyc, so a group may be only a fragment of its pathway.

- H2O + Two linked disacharide pentapeptide and tripeptide murein units (uncrosslinked, middle of chain) → D-Alanine + Two linked disacharide tetrapeptide and tripeptide murein units (uncrosslinked, middle of chain) in the periplasm. Murein D,D-carboxypeptidase (murein5p3p) (periplasm) (EC 3.4.16.4), encoded by DSM20543_03680.
- 2 Undecaprenyl-diphospho-N-acetylmuramoyl-(N-acetylglucosamine)-L-ala-D-glu-meso-2,6-diaminopimeloyl-D-ala-D-ala [cytosol] → 2 H+ [cytosol] + 2 Undecaprenyl diphosphate [cytosol] + Two linked disacharide pentapeptide murein units (uncrosslinked, middle of chain) [periplasm]. Murein polymerizing transglycosylase, encoded by DSM20543_02066.
- Two linked disacharide pentapeptide murein units (uncrosslinked, middle of chain) → D-Alanyl-D-alanine + Two disacharide linked murein units, pentapeptide corsslinked tripeptide (A2pm->A2pm) (middle of chain) in the periplasm. Murein crosslinking transpeptidase 1B:(A2pm->A2pm) (periplasm), encoded by DSM20543_00213.

Genes: DSM20543_00213, DSM20543_03680, DSM20543_02066